SRR9220244.asm1 (Gibbons-Lab/2021_microbiome_course_data): Polyprenyl Metabolism
Organism: an organism or community that the file does not name
6 reactions and 4 genes.
The model file names no subsystems; reactions are grouped by the subsystem or pathway that their identifiers have in BiGG, VMH, KEGG or MetaCyc, so a group may be only a fragment of its pathway.

reaction | equation | compartment | EC | gene rule | PMID
HMEDS | 2-C-methyl-D-erythritol 2,4-cyclodiphosphate + 2 Reduced ferredoxin → 2 Oxidized ferredoxin + H2O + Hmbpp c | cytosol | - | k141_132_62 | -
HMEDR | 2 H+ + Hmbpp c + Nicotinamide adenine dinucleotide - reduced → H2O + Isopentenyl diphosphate + Nicotinamide adenine dinucleotide | cytosol | - | k141_277_82 | -
Decaprenyl synthase | Farnesyl diphosphate + 7 Isopentenyl diphosphate → All trans Decaprenyl diphosphate + 7 Diphosphate | cytosol | 2.5.1.91 | k141_40_39 or k141_68_36 | -
Undecaprenyl-diphosphate synthase | All trans Decaprenyl diphosphate + Isopentenyl diphosphate + H+ → Diphosphate + Undecaprenyl diphosphate | cytosol | - | k141_40_39 | -
IPDPUDCT | Geranylgeranyl diphosphate + 7 Isopentenyl diphosphate + H+ → 7 Diphosphate + Undecaprenyl diphosphate | cytosol | - | k141_40_39 | -
2C-methyl-D-erythritol 2,4 cyclodiphosphate dehydratase | 2-C-methyl-D-erythritol 2,4-cyclodiphosphate + H+ → 1-hydroxy-2-methyl-2-(E)-butenyl 4-diphosphate + H2O | cytosol | - | k141_132_62 | -